Path2Models BMID000000141164: Glycine, serine and threonine metabolism
Organism: Francisella tularensis subsp. tularensis (strain FSC 198)
18 reactions and 18 genes.
The model assigns no subsystems; reactions are grouped by the KEGG pathway of their KEGG reaction, so a group may be only a fragment of its pathway. Arrows are two-way because the pipeline did not curate directions.

- H2O + L-cystathionine dizwitterion ⇌ homocysteine zwitterion + L-serine in the intracellular. L-serine hydro-lyase (adding homocysteine; L-cystathionine-forming) (EC 4.2.1.22), encoded by FTF1287.
- H2O + O-phospho-L-serine ⇌ L-serine + phosphate in the intracellular. O-phospho-L-serine phosphohydrolase (EC 3.1.3.2, 3.1.3.26, 3.1.3.3, 3.1.3.8), encoded by FTF0568.
- (6R)-5,10-methylenetetrahydrofolate + H2O + glycine ⇌ L-serine + (6S)-5,6,7,8-tetrahydrofolate in the intracellular. 5,10-Methylenetetrahydrofolate:glycine hydroxymethyltransferase (EC 2.1.2.1), encoded by FTF1241 or FTF0407.
- NH4(+) + pyruvate ⇌ L-serine in the intracellular. L-serine ammonia-lyase (EC 4.2.1.13, 4.3.1.15, 4.3.1.17, 4.3.1.19), encoded by FTF0577.
- H(+) + CMP + 3-sn-phosphatidyl-L-serine ⇌ a CDP-diacylglycerol + L-serine in the intracellular. CDP-diacylglycerol:L-serine 3-phosphatidyltransferase (EC 2.7.8.8), encoded by FTF0835.
- H2O + D-glyceraldehyde 3-phosphate + L-tryptophan zwitterion ⇌ L-serine + (1S,2R)-1-C-(indol-3-yl)glycerol 3-phosphate(2-) in the intracellular. L-serine hydro-lyase [adding 1-C-(indol-3-yl)glycerol 3-phosphate; L-tryptophan and glyceraldehyde-3-phosphate-forming] (EC 4.2.1.20), encoded by FTF1772c or FTF1773c.
- H2O + L-cysteine zwitterion ⇌ H(+) + L-serine + hydrogen sulfide in the intracellular. L-serine hydro-lyase (adding hydrogen sulfide, L-cysteine-forming) (EC 4.2.1.22, 4.4.1.1), encoded by FTF1287.
- L-serine + glyoxylate ⇌ glycine + 3-hydroxypyruvate in the intracellular. L-Serine:glyoxylate aminotransferase (EC 2.6.1.45), encoded by FTF1241.
- H(+) + CoA + L-2-amino-3-oxobutanoate ⇌ acetyl-CoA(4-) + glycine in the intracellular. Acetyl-CoA:glycine C-acetyltransferase (EC 2.3.1.29, 2.3.1.37), encoded by FTF0714c.
- CO(2) + S(8)-aminomethyldihydrolipoylprotein ⇌ glycine + lipoylprotein in the intracellular. glycine:lipoylprotein oxidoreductase (decarboxylating and acceptor-aminomethylating) (EC 1.4.4.2), encoded by FTF0409 or FTF0410.
- H(+) + NADH(2-) + lipoylprotein ⇌ dihydrolipoylprotein + NAD(+) in the intracellular. dihydrolipoylprotein:NAD+ oxidoreductase (EC 1.8.1.4), encoded by FTF1483c.
- NH4(+) + dihydrolipoylprotein + (6R)-5,10-methylenetetrahydrofolate ⇌ (6S)-5,6,7,8-tetrahydrofolate + S(8)-aminomethyldihydrolipoylprotein in the intracellular. S-aminomethyldihydrolipoylprotein:(6S)-tetrahydrofolate aminomethyltransferase (ammonia-forming) (EC 2.1.2.10), encoded by FTF0407 or FTF1241.
- H(+) + NADH(2-) + 3-phospho-hydroxypyruvate ⇌ 3-phospho-D-glycerate + NAD(+) in the intracellular. 3-Phospho-D-glycerate:NAD+ 2-oxidoreductase (EC 1.1.1.95), encoded by FTF1230.
- 3-phospho-D-glycerate ⇌ 2-phospho-D-glycerate in the intracellular. 2-Phospho-D-glycerate 2,3-phosphomutase (EC 5.4.2.1, 5.4.2.4), encoded by FTF1329.
- 2 H(+) + NADH(2-) + L-2-amino-3-oxobutanoate ⇌ L-threonine zwitterion + NAD(+) in the intracellular. L-threonine:NAD+ oxidoreductase (EC 1.1.1.103), encoded by FTF0713c.
- O-phosphonato-L-homoserine(2-) + H2O ⇌ L-threonine zwitterion + phosphate in the intracellular. O-phospho-L-homoserine phosphate-lyase (adding water;L-threonine-forming) (EC 4.2.3.1, 4.2.99.2), encoded by FTF0428.
- 2-oxoglutarate + O-phospho-L-serine ⇌ 3-phospho-hydroxypyruvate + L-glutamate in the intracellular. 3-Phosphoserine:2-oxoglutarate aminotransferase (EC 2.6.1.52), encoded by FTF0560c.
- H(+) + 4-phosphonato-L-aspartic acid(2-) + NADPH ⇌ L-aspartate 4-semialdehyde + NADP(+) + phosphate in the intracellular. L-Aspartate-4-semialdehyde:NADP+ oxidoreductase (phosphorylating) (EC 1.2.1.11), encoded by FTF0425c.